A KEGG organism pathway
Organism: Buchnera aphidicola Ak (Acyrthosiphon kondoi) (Prokaryotes > Bacteria > Enterobacteria > Buchnera)
Projected from a reference pathway through KEGG orthologs, so not all of it need apply to this organism.

[Reactions]
- L-Tyrosine => L-Tyrosyl-tRNA(Tyr). ATP + L-Tyrosine + tRNA(Tyr) <=> AMP + Diphosphate + L-Tyrosyl-tRNA(Tyr) (R02918, EC 6.1.1.1). Catalysed by tyrosyl-tRNA synthetase: tyrS (BAKON_120).
- L-Alanine => L-Alanyl-tRNA. ATP + L-Alanine + tRNA(Ala) <=> AMP + Diphosphate + L-Alanyl-tRNA (R03038, EC 6.1.1.7). Catalysed by alanyl-tRNA synthetase: alaS (BAKON_406).
- L-Arginine => L-Arginyl-tRNA(Arg). ATP + L-Arginine + tRNA(Arg) <=> AMP + Diphosphate + L-Arginyl-tRNA(Arg) (R03646, EC 6.1.1.19). Catalysed by arginyl-tRNA synthetase: argS (BAKON_244).
- L-Asparagine => L-Asparaginyl-tRNA(Asn). ATP + L-Asparagine + tRNA(Asn) <=> AMP + Diphosphate + L-Asparaginyl-tRNA(Asn) (R03648, EC 6.1.1.22). Catalysed by asparaginyl-tRNA synthetase: asnC (BAKON_362).
- L-Cysteine => L-Cysteinyl-tRNA(Cys). ATP + L-Cysteine + tRNA(Cys) <=> AMP + Diphosphate + L-Cysteinyl-tRNA(Cys) (R03650, EC 6.1.1.16). Catalysed by cysteinyl-tRNA synthetase: cysS (BAKON_492).
- L-Glutamine => Glutaminyl-tRNA. ATP + L-Glutamine + tRNA(Gln) <=> AMP + Diphosphate + Glutaminyl-tRNA (R03652, EC 6.1.1.18). Catalysed by glutaminyl-tRNA synthetase: glnS (BAKON_418).
- Glycine => Glycyl-tRNA(Gly). ATP + Glycine + tRNA(Gly) <=> AMP + Diphosphate + Glycyl-tRNA(Gly) (R03654, EC 6.1.1.14). Catalysed by glycyl-tRNA synthetase alpha chain: glyQ (BAKON_135); glycyl-tRNA synthetase beta chain: glyS (BAKON_134).
- L-Histidine => L-Histidyl-tRNA(His). ATP + L-Histidine + tRNA(His) <=> AMP + Diphosphate + L-Histidyl-tRNA(His) (R03655, EC 6.1.1.21). Catalysed by histidyl-tRNA synthetase: hisS (BAKON_290).
- L-Isoleucine => L-Isoleucyl-tRNA(Ile). ATP + L-Isoleucine + tRNA(Ile) <=> AMP + Diphosphate + L-Isoleucyl-tRNA(Ile) (R03656, EC 6.1.1.5). Catalysed by isoleucyl-tRNA synthetase: ileS (BAKON_148).
- L-Leucine => L-Leucyl-tRNA. ATP + L-Leucine + tRNA(Leu) <=> AMP + Diphosphate + L-Leucyl-tRNA (R03657, EC 6.1.1.4). Catalysed by leucyl-tRNA synthetase: leuS (BAKON_447).
- L-Lysine => L-Lysyl-tRNA. ATP + L-Lysine + tRNA(Lys) <=> AMP + Diphosphate + L-Lysyl-tRNA (R03658, EC 6.1.1.6). Catalysed by lysyl-tRNA synthetase, class II: lysS (BAKON_440).
- L-Methionine => L-Methionyl-tRNA. ATP + L-Methionine + tRNA(Met) <=> AMP + Diphosphate + L-Methionyl-tRNA (R03659, EC 6.1.1.10). Catalysed by methionyl-tRNA synthetase: metG (BAKON_108).
- L-Methionyl-tRNA + 10-Formyltetrahydrofolate <=> Tetrahydrofolate + N-Formylmethionyl-tRNA (R03940, EC 2.1.2.9). Catalysed by methionyl-tRNA formyltransferase: fmt (BAKON_502).
- L-Phenylalanine => L-Phenylalanyl-tRNA(Phe). ATP + L-Phenylalanine + tRNA(Phe) <=> AMP + Diphosphate + L-Phenylalanyl-tRNA(Phe) (R03660, EC 6.1.1.20). Catalysed by phenylalanyl-tRNA synthetase alpha chain: pheS (BAKON_128); phenylalanyl-tRNA synthetase beta chain: pheT (BAKON_129).
- L-Proline => L-Prolyl-tRNA(Pro). ATP + L-Proline + tRNA(Pro) <=> AMP + Diphosphate + L-Prolyl-tRNA(Pro) (R03661, EC 6.1.1.15). Catalysed by prolyl-tRNA synthetase: proS (BAKON_241).
- L-Serine => L-Seryl-tRNA(Ser). ATP + L-Serine + tRNA(Ser) <=> AMP + Diphosphate + L-Seryl-tRNA(Ser) (R03662, EC 6.1.1.11). Catalysed by seryl-tRNA synthetase: serS (BAKON_315).
- L-Threonine => L-Threonyl-tRNA(Thr). ATP + L-Threonine + tRNA(Thr) <=> AMP + Diphosphate + L-Threonyl-tRNA(Thr) (R03663, EC 6.1.1.3). Catalysed by threonyl-tRNA synthetase: thrS (BAKON_124).
- L-Tryptophan => L-Tryptophanyl-tRNA(Trp). ATP + L-Tryptophan + tRNA(Trp) <=> AMP + Diphosphate + L-Tryptophanyl-tRNA(Trp) (R03664, EC 6.1.1.2). Catalysed by tryptophanyl-tRNA synthetase: trpS (BAKON_541).
- L-Valine => L-Valyl-tRNA(Val). ATP + L-Valine + tRNA(Val) <=> AMP + Diphosphate + L-Valyl-tRNA(Val) (R03665, EC 6.1.1.9). Catalysed by valyl-tRNA synthetase: valS (BAKON_369).
- L-Aspartate => L-Aspartyl-tRNA(Asp). tRNA(Asp) + L-Aspartate + ATP <=> L-Aspartyl-tRNA(Asp) + Diphosphate + AMP (R05577, EC 6.1.1.12). Catalysed by aspartyl-tRNA synthetase: aspS (BAKON_318).
- L-Glutamate => L-Glutamyl-tRNA(Glu). tRNA(Glu) + L-Glutamate + ATP <=> L-Glutamyl-tRNA(Glu) + Diphosphate + AMP (R05578, EC 6.1.1.17). Catalysed by glutamyl-tRNA synthetase: gltX (BAKON_070).
- L-Serine => L-Seryl-tRNA(Sec). ATP + L-Serine + tRNA(Sec) <=> AMP + Diphosphate + L-Seryl-tRNA(Sec) (R08218, EC 6.1.1.11). Catalysed by seryl-tRNA synthetase: serS.

[Other genes on the map]
- BAKON_071: tRNA-Ala [K14218]
- BAKON_247: tRNA-Ala [K14218]
- BAKON_490: tRNA-Arg [K14219]
- BAKON_409: tRNA-Arg [K14219]
- BAKON_603: tRNA-Arg [K14219]
- BAKON_565: tRNA-Asn [K14220]
- BAKON_251: tRNA-Asp [K14221]
- BAKON_332: tRNA-Cys [K14222]
- BAKON_415: tRNA-Gln [K14223]
- BAKON_497: tRNA-Glu [K14224]
- BAKON_042: tRNA-Gly [K14225]
- BAKON_583: tRNA-Gly [K14225]
- BAKON_602: tRNA-His [K14226]
- BAKON_246: tRNA-Ile [K14227]
- BAKON_382: tRNA-Leu [K14228]
- BAKON_331: tRNA-Leu [K14228]
- BAKON_416: tRNA-Leu [K14228]
- BAKON_068: tRNA-Lys [K14229]
- BAKON_417: tRNA-Met [K14230]
- BAKON_460: tRNA-Met [K14230]
- BAKON_566: tRNA-Met [K14230]
- BAKON_017: tRNA-Phe [K14231]
- BAKON_601: tRNA-Pro [K14232]
- BAKON_333: tRNA-Ser [K14233]
- BAKON_408: tRNA-Ser [K14233]
- BAKON_546: tRNA-Ser [K14233]
- BAKON_044: tRNA-Thr [K14234]
- BAKON_041: tRNA-Thr [K14234]
- BAKON_609: tRNA-Trp [K14235]
- BAKON_043: tRNA-Tyr [K14236]
- BAKON_069: tRNA-Val [K14237]
- BAKON_110: tRNA-Val [K14237]

The pathway described above: Aminoacyl-tRNA biosynthesis - Buchnera aphidicola Ak (Acyrthosiphon kondoi)
KEGG pathway bak00970
Class: Genetic Information Processing > Translation
